Path2Models BMID000000140543: Novobiocin biosynthesis
Organism: Methanobrevibacter smithii (strain PS / ATCC 35061 / DSM 861)
2 reactions and 4 genes.
The model assigns no subsystems; reactions are grouped by the KEGG pathway of their KEGG reaction, so a group may be only a fragment of its pathway. Arrows are two-way because the pipeline did not curate directions.

- 2-oxoglutarate + L-tyrosine zwitterion <=> 3-(4-hydroxyphenyl)pyruvate + L-glutamate in the intracellular. L-tyrosine:2-oxoglutarate aminotransferase (EC 2.6.1.1, 2.6.1.5, 2.6.1.57, 2.6.1.9), encoded by MSM_RS03930 or hisC. KEGG R00734.
- prephenate + NAD(+) <=> NADH(2-) + CO(2) + 3-(4-hydroxyphenyl)pyruvate in the intracellular. Prephenate:NAD+ oxidoreductase(decarboxylating) (EC 1.3.1.12, 1.3.1.43, 1.3.1.52), encoded by MSM_RS03210 or MetaCyc_GHWZ_653_MONOMER. KEGG R01728.

Genes: MSM_RS03930, hisC, MSM_RS03210, MetaCyc_GHWZ_653_MONOMER